One subsystem of The Consensus Genome-Scale Metabolic Model of Yeast (hongzhonglu/digital_cell_course), a genome-scale metabolic model of Saccharomyces cerevisiae S288C: 10 reactions and 4 genes.

1. 2-Deoxy-D-glucose 6-phosphate phosphohydrolase, EC 3.1.3.68
   H2O + 2-deoxy-D-glucose 6-phosphate ⇌ phosphate + 2-deoxy-D-glucose  (cytoplasm)
   Genes: DOG2 or DOG1
   Note: added after new annotation (PR #142)

2. 4-nitrophenyl phosphate phosphohydrolase, EC 3.1.3.41
   H2O + 4-nitrophenyl phosphate ⇌ H+ + phosphate + 4-nitrophenol  (cytoplasm)
   Genes: PHO13
   Note: added after new annotation (PR #142)

3. Fatty aldehyde dehydrogenase HFD1 (EC 1.2.1.3)
   H2O + NAD + trans-3-Chloroallyl aldehyde ⇌ 2 H+ + NADH + trans-3-Chloroacrylic acid  (cytoplasm)
   Genes: HFD1
   Note: added after new annotation (PR #142) | model.S(942,3664) curated (PR #222) | model.S(947,3664) curated (PR #222)

4. Fatty aldehyde dehydrogenase HFD1 (EC 1.2.1.3)
   H2O + NAD + cis-3-Chloroallyl aldehyde ⇌ 2 H+ + NADH + cis-3-Chloroacrylic acid  (cytoplasm)
   Genes: HFD1
   Note: added after new annotation (PR #142) | model.S(942,3665) curated (PR #222) | model.S(947,3665) curated (PR #222)

5. Chloroacetaldehyde:NAD+ oxidoreductase, EC 1.2.1.3
   H2O + NAD + Chloroacetaldehyde ⇌ 2 H+ + NADH + Chloroacetic acid  (cytoplasm)
   Genes: HFD1
   Note: added after new annotation (PR #142) | model.S(601,3666) curated (PR #222)

6. Aldehyde:NAD+ oxidoreductase, EC 1.2.1.3
   H2O + NAD + Perillyl aldehyde ⇌ 2 H+ + NADH + Perillic acid  (cytoplasm)
   Genes: HFD1
   Note: added after new annotation (PR #142) | model.S(601,3667) curated (PR #222)

7. beta-glucosidase (methyl-alpha-D-glucoside), EC 3.2.1.21
   H2O + methyl alpha-D-glucopyranoside ⇌ D-glucose + methanol  (cytoplasm)
   Note: added after the Biolog update (PR #149); seed:rxn09978;methyl alpha-D-glucopyranoside_C Source | MetaNetX ID curated (PR #220)

8. arabinose reductase (D-arabinose)
   D-arabinose + H+ + NADPH → NADP(+) + D-arabinitol  (cytoplasm)
   Note: added after the Biolog update (PR #149); D-arabinose_C Source

9. Carboxylic ester hydrolases, EC 3.1.1.-, 3.1.1.2
   acetate + H+ + Hydroquinone → H2O + 4-hydroxyphenyl acetate  (cytoplasm)
   Note: metabolites observed in metabolomics data (PR #156)

10. 3-oxopropanoate carboxy-lyase, EC 4.1.1.-, 4.2.1.155
   H+ + 3-oxopropanoate → acetaldehyde + CO2  (cytoplasm)
   Note: metabolites observed in metabolomics data (PR #156)

Genes: DOG2, DOG1, PHO13, HFD1

Subsystem: Alternate carbon metabolism